CBE_2026 (Harry-Pollitt/cbe_draft_gem): Folate Metabolism
Organism: an organism or community that the file does not name
12 reactions and 16 genes.
The model file names no subsystems; reactions are grouped by the subsystem or pathway that their identifiers have in BiGG, VMH, KEGG or MetaCyc, so a group may be only a fragment of its pathway.

1. Alkaline phosphatase  Dihydroneopterin (AKP1), EC 3.1.3.1
   2-Amino-4-hydroxy-6-(erythro-1,2,3-trihydroxypropyl)dihydropteridine triphosphate + 3 H2O → Dihydroneopterin + 2 H+ + 3 Phosphate  (cytosol)
   Genes: LKBDOH_02329 or LKBDOH_03633

2. Folate reductase (FOLR2), EC 1.5.1.33, 1.5.1.3
   Folate + NADPH + H+ → 7,8-Dihydrofolate + NADP+  (cytosol)
   Genes: LKBDOH_00808 or LKBDOH_01761

3. 5 formethyltetrahydrofolate cyclo ligase (FTHFCL), EC 6.3.3.2
   5-Formyltetrahydrofolate + ATP → ADP + 5,10-Methenyltetrahydrofolate + Phosphate  (cytosol)
   Genes: LKBDOH_00480

4. MTAM_1, EC 2.1.2.10, 3.5.4.9
   5-Formyltetrahydrofolate + H+ ⇌ H2O + 5,10-Methenyltetrahydrofolate  (cytosol)

5. Methenyltetrahydrofolate cyclohydrolase (MTHFC), EC 1.5.1.15, 3.5.4.9
   H2O + 5,10-Methenyltetrahydrofolate ⇌ 10-Formyltetrahydrofolate + H+  (cytosol)
   Genes: LKBDOH_00537

6. Formyltetrahydrofolate deformylase (FTHFD), EC 3.5.1.10
   10-Formyltetrahydrofolate + H2O → Formate + H+ + 5,6,7,8-Tetrahydrofolate  (cytosol)
   Genes: LKBDOH_03920

7. Glycine Cleavage System (GLYCL), EC 1.4.4.2, 1.4.1.27, 2.1.2.10, 1.8.1.4
   Glycine + NAD+ + 5,6,7,8-Tetrahydrofolate → CO2 + 5,10-Methylenetetrahydrofolate + NADH + Ammonium  (cytosol)
   Genes: LKBDOH_00512 and LKBDOH_00514

8. Methylenetetrahydrofolate dehydrogenase (NADP) (MTHFD), EC 1.5.1.15, 1.5.1.5
   5,10-Methylenetetrahydrofolate + NADP+ ⇌ 5,10-Methenyltetrahydrofolate + NADPH  (cytosol)
   Genes: LKBDOH_00537

9. 5 10 methylenetetrahydrofolatereductase  NADPH (MTHFR3), EC 1.5.1.20, 1.5.1.53
   2 H+ + 5,10-Methylenetetrahydrofolate + NADPH → 5-Methyltetrahydrofolate + NADP+  (cytosol)
   Genes: LKBDOH_02469

10. Glycolaldehyde dehydrogenase (GCALDD), EC 1.2.1.21, 1.2.1.3, 1.2.1.4, 1.2.1.69, 1.2.1.5, 1.2.1.19
   Glycolaldehyde + H2O + NAD+ → Glycolate + 2 H+ + NADH  (cytosol)
   Genes: LKBDOH_00057 or LKBDOH_00920 or LKBDOH_01577 or LKBDOH_03165

11. 2-amino-4-hydroxy-6-hydroxymethyldihydropteridine diphosphokinase (HPPK), EC 2.7.6.3
   2 Amino 4 hydroxy 6 hydroxymethyl 7 8 dihydropteridine + ATP → 2 Amino 4 hydroxy 6 hydroxymethyl 7 8 dihydropteridine diphosphate + AMP + H+  (cytosol)
   Genes: LKBDOH_04377

12. Dihydropteroate synthase (FOLD3), EC 2.5.1.15
   2 Amino 4 hydroxy 6 hydroxymethyl 7 8 dihydropteridine diphosphate + 4-Aminobenzoate → Dihydropteroate + Diphosphate  (cytosol)
   Genes: LKBDOH_04375